One subsystem of Generic genome-scale metabolic model of Homo sapiens (QuantitativeBiology/ai-hackathon-humangem), a genome-scale metabolic model of Homo sapiens: 51 reactions and 27 genes.

1. UDP-GlcNAc:betaGal beta-1,3-N-acetylglucosaminyltransferase (LacCer pool), EC 2.4.1.206
   LacCer pool + UDP-N-acetylglucosamine => H+ + lc3Cer + UDP  (cytosol)
   Genes: B3GNT5

2. N-acetyl-beta-D-glucosaminide beta-(1,3)-galactosyltransferase (lc3Cer), EC 2.4.1.86
   lc3Cer + UDP-galactose => H+ + lc4Cer + UDP  (cytosol)
   Genes: B3GALT2 or B3GALT1 or B3GALT5

3. N-acetyllactosaminide alpha-2,3-sialyltransferase (CMP-N-acetylneuraminate), EC 2.4.3.6
   CMP-N-acetylneuraminate + lc4Cer => 3-isoLM1 + CMP  (cytosol)
   Genes: ST3GAL4 or ST3GAL3

4. 3-galactosyl-N-acetylglucosaminide 4-alpha-L-fucosyltransferase (3-isoLM1), EC 2.4.1.65
   3-isoLM1 + GDP-L-fucose => fuc-3-isoLM1 + GDP + H+  (cytosol)
   Genes: FUT5 or FUT6 or FUT3

5. 3-galactosyl-N-acetylglucosaminide 4-alpha-L-fucosyltransferase (GDP-L-fucose), EC 2.4.1.65
   GDP-L-fucose + lc4Cer => fuc-Lc4Cer + GDP + H+  (cytosol)
   Genes: FUT5 or FUT6 or FUT3

6. type 1 galactoside alpha-(1,2)-fucosyltransferase (GDP-L-fucose), EC 2.4.1.69
   GDP-L-fucose + lc4Cer => GDP + H+ + IV2Fuc-Lc4Cer  (cytosol)
   Genes: FUT1 or FUT2

7. IV2Fuc-Lc4Cer to G00042 conversion, EC 2.4.1.40
   IV2Fuc-Lc4Cer + UDP-N-acetyl-D-galactosamine => H+ + type I A glycolipid + UDP  (cytosol)
   Genes: ABO

8. 3-galactosyl-N-acetylglucosaminide 4-alpha-L-fucosyltransferase (GDP-L-fucose), EC 2.4.1.65
   GDP-L-fucose + type I A glycolipid => fucacgalfucgalacglcgalgluside heparan sulfate + GDP + H+  (cytosol)
   Genes: FUT5 or FUT6 or FUT3

9. fucosylgalactoside 3-alpha-galactosyltransferase (IV2Fuc-Lc4Cer), EC 2.4.1.37
   IV2Fuc-Lc4Cer + UDP-galactose => H+ + type I B glycolipid + UDP  (cytosol)
   Genes: ABO

10. 3-galactosyl-N-acetylglucosaminide 4-alpha-L-fucosyltransferase (G00040), EC 2.4.1.65
   G00040 + GDP + H+ <=> GDP-L-fucose + type I B glycolipid  (cytosol)
   Genes: FUT5 or FUT3

11. Galactoside alpha-1,2-L-fucosyltransferase, EC 2.4.1.69
   G00038 + GDP-L-fucose => GDP + H+ + type I B glycolipid  (cytosol)
   Genes: FUT1 or FUT2

12. 3-galactosyl-N-acetylglucosaminide 4-alpha-L-fucosyltransferase (GDP-L-fucose), EC 2.4.1.65
   GDP-L-fucose + IV2Fuc-Lc4Cer => GDP + H+ + IV2Fuc,III4Fuc-Lc4Cer  (cytosol)
   Genes: FUT5 or FUT6 or FUT3

13. 4-galactosyl-N-acetylglucosaminide 3-alpha-L-fucosyltransferase (GDP-L-fucose), EC 2.4.1.152, 2.4.1.-
   GDP-L-fucose + sialyl-3-paragloboside => GDP + H+ + IV3NeuAc,III3Fuc-nLc4Cer  (cytosol)
   Genes: FUT9 or FUT7 or FUT4

14. type 1 galactoside alpha-(1,2)-fucosyltransferase (GDP-L-fucose), EC 2.4.1.69
   GDP-L-fucose + nLc5Cer(G00051) => GDP + H+ + type II B antigen  (cytosol)
   Genes: FUT1 or FUT2

15. 4-galactosyl-N-acetylglucosaminide 3-alpha-L-fucosyltransferase (GDP-L-fucose), EC 2.4.1.152, 2.4.1.-
   GDP-L-fucose + IV2Fuc-nLc4Cer => GDP + H+ + III3,IV2Fuc-nLc4Cer  (cytosol)
   Genes: FUT9 or FUT7 or FUT4

16. type 1 galactoside alpha-(1,2)-fucosyltransferase (GDP-L-fucose), EC 2.4.1.69
   GDP-L-fucose + paragloboside => GDP + H+ + IV2Fuc-nLc4Cer  (cytosol)
   Genes: FUT1 or FUT2

17. fucosylgalactoside 3-alpha-galactosyltransferase (IV2Fuc-nLc4Cer), EC 2.4.1.37
   IV2Fuc-nLc4Cer + UDP-galactose => H+ + type II B antigen + UDP  (cytosol)
   Genes: ABO

18. IV2Fuc-nLc4Cer to type II A antigen conversion, EC 2.4.1.40
   IV2Fuc-nLc4Cer + UDP-N-acetyl-D-galactosamine => H+ + type II A antigen + UDP  (cytosol)
   Genes: ABO

19. type II A antigen to G00057 conversion, EC 2.4.1.-
   type II A antigen + UDP-galactose => G00057 + H+ + UDP  (cytosol)

20. type 1 galactoside alpha-(1,2)-fucosyltransferase (G00057), EC 2.4.1.69
   G00057 + GDP-L-fucose => GDP + H+ + type III H glycolipid  (cytosol)
   Genes: FUT1 or FUT2

21. G00058 to G00059 conversion, EC 2.4.1.40
   type III H glycolipid + UDP-N-acetyl-D-galactosamine => H+ + type III A glycolipid + UDP  (cytosol)
   Genes: ABO

22. 4-galactosyl-N-acetylglucosaminide 3-alpha-L-fucosyltransferase (GDP-L-fucose), EC 2.4.1.152, 2.4.1.65, 2.4.1.-
   GDP-L-fucose + paragloboside => GDP + H+ + III3Fuc-nLc4Cer  (cytosol)
   Genes: FUT5 or FUT6 or FUT3 or FUT9 or FUT4

23. 4-galactosyl-N-acetylglucosaminide 3-alpha-L-fucosyltransferase (GDP-L-fucose), EC 2.4.1.152, 2.4.1.65, 2.4.1.-
   GDP-L-fucose + nLc8Cer => G00084 + GDP + H+  (cytosol)
   Genes: FUT5 or FUT6 or FUT3 or FUT9 or FUT4

24. 4-galactosyl-N-acetylglucosaminide 3-alpha-L-fucosyltransferase (G00084), EC 2.4.1.152, 2.4.1.65, 2.4.1.-
   G00084 + GDP-L-fucose => G00085 + GDP + H+  (cytosol)
   Genes: FUT5 or FUT6 or FUT3 or FUT9 or FUT4

25. 4-galactosyl-N-acetylglucosaminide 3-alpha-L-fucosyltransferase (G00085), EC 2.4.1.152, 2.4.1.65, 2.4.1.-
   G00085 + GDP-L-fucose => G00086 + GDP + H+  (cytosol)
   Genes: FUT5 or FUT6 or FUT3 or FUT9 or FUT4

26. 4-galactosyl-N-acetylglucosaminide 3-alpha-L-fucosyltransferase (GDP-L-fucose), EC 2.4.1.152, 2.4.1.65, 2.4.1.-
   GDP-L-fucose + nLc6Cer => GDP + H+ + V3Fuc-nLc6Cer  (cytosol)
   Genes: FUT5 or FUT6 or FUT3 or FUT9 or FUT4

27. 4-galactosyl-N-acetylglucosaminide 3-alpha-L-fucosyltransferase (GDP-L-fucose), EC 2.4.1.152, 2.4.1.65, 2.4.1.-
   GDP-L-fucose + V3Fuc-nLc6Cer => GDP + H+ + V3Fuc,III3Fuc-nLc6Cer  (cytosol)
   Genes: FUT5 or FUT6 or FUT3 or FUT9 or FUT4

28. type 1 galactoside alpha-(1,2)-fucosyltransferase (GDP-L-fucose), EC 2.4.1.69
   GDP-L-fucose + nLc6Cer => GDP + H+ + VI2Fuc-nLc6  (cytosol)
   Genes: FUT1 or FUT2

29. 4-galactosyl-N-acetylglucosaminide 3-alpha-L-fucosyltransferase (GDP-L-fucose), EC 2.4.1.152, 2.4.1.65, 2.4.1.-
   GDP-L-fucose + VI2Fuc-nLc6 => G00081 + GDP + H+  (cytosol)
   Genes: FUT5 or FUT6 or FUT3 or FUT9 or FUT4

30. 4-galactosyl-N-acetylglucosaminide 3-alpha-L-fucosyltransferase (G00081), EC 2.4.1.152, 2.4.1.65, 2.4.1.-
   G00081 + GDP-L-fucose => G00082 + GDP + H+  (cytosol)
   Genes: FUT5 or FUT6 or FUT3 or FUT9 or FUT4

31. fucosylgalactoside 3-alpha-galactosyltransferase (UDP-galactose), EC 2.4.1.37
   UDP-galactose + VI2Fuc-nLc6 => G00083 + H+ + UDP  (cytosol)
   Genes: ABO

32. UDP-N-acetyl-D-galactosamine to G00072 conversion, EC 2.4.1.40
   UDP-N-acetyl-D-galactosamine + VI2Fuc-nLc6 => G00072 + H+ + UDP  (cytosol)
   Genes: ABO

33. G00072 to G00073 conversion, EC 2.4.1.-
   G00072 + UDP-galactose => G00073 + H+ + UDP  (cytosol)

34. type 1 galactoside alpha-(1,2)-fucosyltransferase (G00073), EC 2.4.1.69
   G00073 + GDP-L-fucose => G00074 + GDP + H+  (cytosol)
   Genes: FUT1 or FUT2

35. G00074 to type IIIAb conversion, EC 2.4.1.40
   G00074 + UDP-N-acetyl-D-galactosamine => H+ + type IIIAb + UDP  (cytosol)
   Genes: ABO

36. type 1 galactoside alpha-(1,2)-fucosyltransferase (GDP-L-fucose), EC 2.4.1.69
   GDP-L-fucose + iso-nLc8Cer => GDP + H+ + monofucosyllactoisooctaosylceramide  (cytosol)
   Genes: FUT1 or FUT2

37. type 1 galactoside alpha-(1,2)-fucosyltransferase (GDP-L-fucose), EC 2.4.1.69
   GDP-L-fucose + monofucosyllactoisooctaosylceramide => G00079 + GDP + H+  (cytosol)
   Genes: FUT1 or FUT2

38. 4-galactosyl-N-acetylglucosaminide 3-alpha-L-fucosyltransferase (GDP-L-fucose), EC 2.4.1.152, 2.4.1.65, 2.4.1.-
   GDP-L-fucose + nLc6Cer => GDP + H+ + III3Fuc-nLc6Cer  (cytosol)
   Genes: FUT5 or FUT6 or FUT3 or FUT9 or FUT4

39. N-acetyllactosaminide 3-alpha-galactosyltransferase (lc4Cer), EC 2.4.1.87
   lc4Cer + UDP-galactose => G00038 + H+ + UDP  (cytosol)
   Genes: GBGT1

40. beta-1,4-galactosyltransferase (lc3Cer), EC 2.4.1.-
   lc3Cer + UDP-galactose => H+ + paragloboside + UDP  (cytosol)
   Genes: B4GALT1 or B4GALT2 or B4GALT4 or B4GALT3

41. ST3 beta-galactoside alpha-2,3-sialyltransferase (CMP-N-acetylneuraminate), EC 2.4.3.6
   CMP-N-acetylneuraminate + paragloboside => CMP + H+ + sialyl-3-paragloboside  (cytosol)
   Genes: ST3GAL6

42. ST8 alpha-N-acetyl-neuraminide alpha-2,8-sialyltransferase (CMP-N-acetylneuraminate), EC 2.4.3.8
   CMP-N-acetylneuraminate + sialyl-3-paragloboside => 3,8-LD1 + CMP + H+  (cytosol)
   Genes: ST8SIA1

43. N-acetyllactosaminide 3-alpha-galactosyltransferase (paragloboside), EC 2.4.1.87
   paragloboside + UDP-galactose => H+ + nLc5Cer(G00051) + UDP  (cytosol)
   Genes: GBGT1

44. N-acetyllactosaminide beta-1,3-N-acetylglucosaminyltransferase (paragloboside), EC 2.4.1.149, 2.4.1.-
   paragloboside + UDP-N-acetylglucosamine => H+ + nLc5Cer + UDP  (cytosol)
   Genes: B3GNT2 or B3GNT4 or B3GNT3

45. beta-1,4-galactosyltransferase (nLc5Cer), EC 2.4.1.-
   nLc5Cer + UDP-galactose => H+ + nLc6Cer + UDP  (cytosol)
   Genes: B4GALT1 or B4GALT2 or B4GALT4 or B4GALT3

46. N-acetyllactosaminide beta-1,3-N-acetylglucosaminyltransferase (nLc6Cer), EC 2.4.1.149, 2.4.1.-
   nLc6Cer + UDP-N-acetylglucosamine => H+ + nLc7Cer + UDP  (cytosol)
   Genes: B3GNT2 or B4GAT1 or B3GNT4 or B3GNT3

47. UDP-GlcNAc:betaGal beta-1,3-N-acetylglucosaminyltransferase (nLc7Cer), EC 2.4.1.-
   nLc7Cer + UDP-galactose => H+ + nLc8Cer + UDP  (cytosol)
   Genes: B3GNT3

48. glucosaminyl (N-acetyl) transferase 2 (I blood group) (nLc6Cer), EC 2.4.1.150
   nLc6Cer + UDP-N-acetylglucosamine => G00077 + H+ + UDP  (cytosol)
   Genes: GCNT2

49. G00077 to iso-nLc8Cer conversion, EC 2.4.1.-
   G00077 + UDP-galactose => H+ + iso-nLc8Cer + UDP  (cytosol)

50. ST3 beta-galactoside alpha-2,3-sialyltransferase (CMP-N-acetylneuraminate), EC 2.4.3.6
   CMP-N-acetylneuraminate + nLc6Cer => CMP + H+ + VI3NeuAc-nLc6Cer  (cytosol)
   Genes: ST3GAL6

51. UDP-alpha-D-galactose:sphingosine 1-beta-galactosyltransferase, EC 2.4.1.23
   sphingosine + UDP-galactose <=> H+ + psychosine + UDP  (cytosol)

Subsystem: Glycosphingolipid biosynthesis-lacto and neolacto series